Cardiolipin Biosynthesis CL(16:0/14:0/20:3(11Z,14Z,17Z)/22:6(4Z,7Z,10Z,13Z,16Z,19Z)) (SMP0280143)

Organism: Mus musculus
Category: Metabolite Pathway / Metabolic

Summary
Cardiolipin (CL) is an important component of the inner mitochondrial membrane where it constitutes about 20% of the total lipid composition. It is essential for the optimal function of numerous enzymes that are involved in mitochondrial energy metabolism (Wikipedia). Cardiolipin biosynthesis occurs mainly in the mitochondria, but there also exists an alternative synthesis route for CDP-diacylglycerol that takes place in the endoplasmic reticulum. This second route may supplement this pathway. All membrane-localized enzymes are coloured dark green in the image. First, dihydroxyacetone phosphate (or glycerone phosphate) from glycolysis is used by the cytosolic enzyme glycerol-3-phosphate dehydrogenase [NAD(+)] to synthesize sn-glycerol 3-phosphate. Second, the mitochondrial outer membrane enzyme glycerol-3-phosphate acyltransferase esterifies an acyl-group to the sn-1 position of sn-glycerol 3-phosphate to form 1-acyl-sn-glycerol 3-phosphate (lysophosphatidic acid or LPA). Third, the enzyme 1-acyl-sn-glycerol-3-phosphate acyltransferase converts LPA into phosphatidic acid (PA or 1,2-diacyl-sn-glycerol 3-phosphate) by esterifying an acyl-group to the sn-2 position of the glycerol backbone. PA is then transferred to the inner mitochondrial membrane to continue cardiolipin synthesis. Fourth, magnesium-dependent phosphatidate cytidylyltransferase catalyzes the conversion of PA into CDP-diacylglycerol. Fifth, CDP-diacylglycerol--glycerol-3-phosphate 3-phosphatidyltransferase synthesizes phosphatidylglycerophosphate (PGP). Sixth, phosphatidylglycerophosphatase and protein-tyrosine phosphatase dephosphorylates PGP to form phosphatidylglycerol (PG). Last, cardiolipin synthase catalyzes the synthesis of cardiolipin by transferring a phosphatidyl group from a second CDP-diacylglycerol to PG. It requires a divalent metal cation cofactor.

Reactions among these elements
1. Dihydroxyacetone phosphate + NADH => Glycerol 3-phosphate + NAD; catalyst: Glycerol-3-phosphate dehydrogenase [NAD(+)], cytoplasmic (Gpd1)

Proteins
Glycerol-3-phosphate dehydrogenase [NAD(+)], cytoplasmic (Gpd1, P13707); Glycerol-3-phosphate dehydrogenase [NAD(+)], cytoplasmic (Gpd1, Q5DTS5); 1-Acyl-sn-glycerol-3-phosphate acyltransferase epsilon (Agpat5, Q9D1E8); 1-acyl-sn-glycerol-3-phosphate acyltransferase epsilon (Agpat5, Q8CGN6); Phosphatidate cytidylyltransferase 2 (Cds2, Q99L43); Phosphatidate cytidylyltransferase 2 (Cds2, Q6NSU1); CDP-diacylglycerol--glycerol-3-phosphate 3-phosphatidyltransferase, mitochondrial (Pgs1, Q8BHF7); CDP-diacylglycerol--glycerol-3-phosphate 3-phosphatidyltransferase, mitochondrial (Pgs1, Q8R4R7); Phosphatidylglycerophosphatase and protein-tyrosine phosphatase 1 (Ptpmt1, Q66GT5); Phosphatidylglycerophosphatase and protein-tyrosine phosphatase 1 (Ptpmt1, Q9D622); Glycerol-3-phosphate acyltransferase; Cardiolipin synthase

Genes in the diagram
Gpam, Crls1

Metabolites
CDP-DG(16:0/14:0); Coenzyme A; Cytidine monophosphate; Cytidine triphosphate; Dihydroxyacetone phosphate; Glycerol 3-phosphate; Hydrogen Ion; LysoPA(16:0/0:0); NAD; NADH; PA(16:0/14:0); PG(16:0/16:0); PGP(16:0/14:0); Phosphate; Pyrophosphate; Tetradecanoyl-CoA ; Water

References
PMID 3027100, PMID 3755721, PMID 3015943, PMID 1721057, PMID 16682971, PMID 16141072